One subsystem of Results_151012_glucose_0.25_iMM904_NADcorrected_1127_FTHFLm_YPD (tlawrence3/Tasmanian-Devil), a genome-scale metabolic model of Saccharomyces cerevisiae S288C: 6 reactions and 5 genes.
The model file names no subsystems; reactions are grouped by the subsystem or pathway that their identifiers have in BiGG, VMH, KEGG or MetaCyc, so a group may be only a fragment of its pathway.

- H + Nicotinamide adenine dinucleotide phosphate reduced + O2 + Palmitoyl CoA n C160CoA → 2 H2O + Hexadecenoyl CoA n C161CoA + Nicotinamide adenine dinucleotide phosphate in the cytosol. Palmitoyl CoA desaturase  n C160CoA   n C161CoA (EC 1.14.19.1), encoded by OLE1.
- H + Nicotinamide adenine dinucleotide phosphate reduced + O2 + Stearoyl CoA n C180CoA → 2 H2O + Nicotinamide adenine dinucleotide phosphate + Octadecenoyl CoA n C181CoA in the cytosol. Stearoyl CoA desaturase  n C180CoA   n C181CoA (EC 1.14.19.1), encoded by OLE1.
- Acetyl_CoA + 8 H + 3 Malonyl_CoA + 6 Nicotinamide adenine dinucleotide phosphate reduced → 3 CO2 + 4 Coenzyme_A + 2 H2O + 6 Nicotinamide adenine dinucleotide phosphate + octanoate n C80 in the cytosol. Fatty acid synthase  n C80   lumped reaction (EC 2.3.1.85), encoded by ACB1 and ACC1 and (FAS1 and FAS2).
- 3 H + Malonyl_CoA + 2 Nicotinamide adenine dinucleotide phosphate reduced + octanoate n C80 → CO2 + Coenzyme_A + Decanoate n C100 + H2O + 2 Nicotinamide adenine dinucleotide phosphate in the cytosol. Fatty acid synthase  n C100 (EC 2.3.1.85), encoded by ACB1 and ACC1 and (FAS1 and FAS2).
- Decanoate n C100 + 3 H + Malonyl_CoA + 2 Nicotinamide adenine dinucleotide phosphate reduced → CO2 + Coenzyme_A + Dodecanoate n C120 + H2O + 2 Nicotinamide adenine dinucleotide phosphate in the cytosol. Fatty acid synthase  n C120 (EC 2.3.1.85), encoded by ACB1 and ACC1 and (FAS1 and FAS2).
- Dodecanoate n C120 + 3 H + Malonyl_CoA + 2 Nicotinamide adenine dinucleotide phosphate reduced → CO2 + Coenzyme_A + H2O + 2 Nicotinamide adenine dinucleotide phosphate + tetradecanoate n C140 in the cytosol. Fatty acid synthase  n C140 (EC 2.3.1.85), encoded by ACB1 and ACC1 and (FAS1 and FAS2).

Subsystem: Fatty Acid Metabolism